A KEGG organism pathway
Organism: Staphylococcus sp. NRL 16/872 (Prokaryotes > Bacteria > Bacilli > Staphylococcus)
Genes are placed on KEGG's reference pathway by orthology. The organism may not use every step.
Only part of this genome's gene assignments is listed here.

Reactions
- L-Glutamate => L-Glutamine. ATP + L-Glutamate + Ammonia <=> ADP + Orthophosphate + L-Glutamine (R00253, EC 6.3.1.2). Catalysed by glutamine synthetase: glnA (MT340_007710).
- L-Glutamine => Ammonia + L-Glutamate. L-Glutamine + H2O <=> L-Glutamate + Ammonia (R00256, EC 3.5.1.2, 6.3.5.5). Catalysed by carbamoyl-phosphate synthase large subunit: carB (MT340_008245); phosphoribosylformylglycinamidine synthase subunit PurQ / glutaminase: purQ (MT340_008805).
- L-Glutamine => Carbamoyl phosphate. 2 ATP + L-Glutamine + HCO3- + H2O <=> 2 ADP + Orthophosphate + L-Glutamate + Carbamoyl phosphate (R00575, EC 6.3.5.5). Catalysed by carbamoyl-phosphate synthase large subunit: carB.
- L-Glutamine => D-Glucosamine 6-phosphate. L-Glutamine + D-Fructose 6-phosphate <=> L-Glutamate + D-Glucosamine 6-phosphate (R00768, EC 2.6.1.16). Catalysed by glutamine---fructose-6-phosphate transaminase (isomerizing): glmS (MT340_003845).
- L-Glutamine => 5-Phosphoribosylamine. 5-Phosphoribosylamine + Diphosphate + L-Glutamate <=> L-Glutamine + 5-Phospho-alpha-D-ribose 1-diphosphate + H2O (R01072, EC 2.4.2.14). Catalysed by amidophosphoribosyltransferase: purF (MT340_008795).
- N6-(1,2-Dicarboxyethyl)-AMP => Fumarate. N6-(1,2-Dicarboxyethyl)-AMP <=> Fumarate + AMP (R01083, EC 4.3.2.2). Catalysed by adenylosuccinate lyase: purB (MT340_004585).

This pathway is Alanine, aspartate and glutamate metabolism - Staphylococcus sp. NRL 16/872.
KEGG pathway staz00250
Class: Metabolism > Amino acid metabolism
